Path2Models BMID000000141619: Chloroalkane and chloroalkene degradation
Organism: Amycolicicoccus subflavus (strain DSM 45089 / DQS3-9A1)
11 reactions and 17 genes.
The model assigns no subsystems; reactions are grouped by the KEGG pathway of their KEGG reaction, so a group may be only a fragment of its pathway. Arrows are two-way because the pipeline did not curate directions.

- H2O + (E)-1,3-dichloropropene ⇌ H(+) + Cl(-) + 3-chloroprop-2-en-1-ol in the intracellular. trans-1,3-Dichloropropene chlorohydrolase (EC 3.8.1.5), encoded by AS9A_0181.
- H(+) + NADH(2-) + trans-3-Chloroallyl aldehyde ⇌ 3-chloroprop-2-en-1-ol + NAD(+) in the intracellular. trans-3-Chloro-2-propene-1-ol:NAD+ oxidoreductase (EC 1.1.1.1), encoded by AS9A_0011 or AS9A_2114 or AS9A_2153 or AS9A_3652.
- H(+) + NADH(2-) + cis-3-Chloroallyl aldehyde ⇌ cis-3-chloroprop-2-en-1-ol + NAD(+) in the intracellular. cis-3-chloro-2-propene-1-ol:NAD+ oxidoreductase (EC 1.1.1.1), encoded by AS9A_0011 or AS9A_2114 or AS9A_2153 or AS9A_3652.
- H2O + (Z)-1,3-dichloropropene ⇌ H(+) + Cl(-) + cis-3-chloroprop-2-en-1-ol in the intracellular. cis-1,3-Dichloropropene chlorohydrolase (EC 3.8.1.5), encoded by AS9A_0181.
- H(+) + glycolate + Cl(-) ⇌ chloroacetate + H2O in the intracellular. Chloroacetic acid halidohydrolase (EC 3.8.1.10, 3.8.1.2, 3.8.1.3, 3.8.1.9), encoded by AS9A_2244 or AS9A_3009.
- 2 H(+) + NADH(2-) + chloroacetate ⇌ chloroacetaldehyde + H2O + NAD(+) in the intracellular. Chloroacetaldehyde:NAD+ oxidoreductase (EC 1.2.1.-, 1.2.1.3), encoded by AS9A_2020 or AS9A_2267 or AS9A_2741 or AS9A_4238 or MetaCyc_GH9R_175_MONOMER or MetaCyc_GH9R_1036_MONOMER.
- 4 H(+) + 3 Cl(-) + glyoxylate + NAD(+) ⇌ H(+) + NADH(2-) + trichloroethene + H2O + dioxygen in the intracellular. toluene dioxygenase (EC 1.14.12.11), encoded by AS9A_0977 or AS9A_1008 or AS9A_2814 or AS9A_4288.
- 5 H(+) + 2 formate + 3 Cl(-) + NAD(+) ⇌ H(+) + NADH(2-) + trichloroethene + 2 H2O + dioxygen in the intracellular. toluene dioxygenase (EC 1.14.12.11), encoded by AS9A_0977 or AS9A_1008 or AS9A_2814 or AS9A_4288.
- H2O + 1,2-dichloroethane ⇌ H(+) + 2-chloroethanol + Cl(-) in the intracellular. 1,2-Dichloroethane halidohydrolase (EC 3.8.1.5), encoded by AS9A_0181.
- H2O + trans-3-Chloroallyl aldehyde ⇌ 2 H(+) + 3-chloroacrylate in the intracellular. R05237 (EC 1.2.1.3), encoded by AS9A_2020 or AS9A_2267 or AS9A_2741 or AS9A_4238.
- H2O + cis-3-Chloroallyl aldehyde ⇌ 2 H(+) + cis-3-Chloroacrylic acid in the intracellular. R05238 (EC 1.2.1.3), encoded by AS9A_2020 or AS9A_2267 or AS9A_2741 or AS9A_4238.

Genes: AS9A_2244, AS9A_3009, AS9A_0181, AS9A_0011, AS9A_2114, AS9A_2153, AS9A_3652, AS9A_2020, AS9A_2267, AS9A_2741, AS9A_4238, MetaCyc_GH9R_175_MONOMER, MetaCyc_GH9R_1036_MONOMER, AS9A_0977, AS9A_1008, AS9A_2814, AS9A_4288